NT5076 (franciscozorrilla/melanie_screen_GEMs), a genome-scale metabolic model of an organism or community that the file does not name: subsystems with one or two reactions
The model file names no subsystems; reactions are grouped by the subsystem or pathway that their identifiers have in BiGG, VMH, KEGG or MetaCyc, so a group may be only a fragment of its pathway.

- CoA + 3-Oxoadipyl-CoA => Acetyl-CoA + Succinyl-CoA in the cytosol. 3-oxoadipyl-CoA thiolase (EC 2.3.1.174), no gene assigned.
Subsystem: Benzoate degradation

- N-Acetyl-D-glucosamine 6-phosphate <=> N-Acetyl-D-glucosamine 1-phosphate in the cytosol. Phosphoacetylglucosamine mutase (EC 5.4.2.3), no gene assigned.
Subsystem: Aminosugars metabolism

- ATP + CoA + Propionate (n-C3:0) => AMP + Propanoyl-CoA + Diphosphate in the cytosol. Acetyl-CoA synthase (propionate) (EC 6.2.1.17), no gene assigned.
- ATP + Bicarbonate + Propanoyl-CoA => ADP + H+ + (S)-Methylmalonyl-CoA + Phosphate in the cytosol. Propionyl-CoA carboxylase (EC 6.4.1.3), encoded by NZ_AAXA02000013_1_211 or NZ_AAXA02000013_1_213.
Subsystem: Propanoate metabolism

- CoA + NAD+ + R Acetoin => Acetaldehyde + Acetyl-CoA + H+ + NADH in the cytosol. Acetoin dehydrogenase, encoded by NZ_AAXA02000014_1_369.
Subsystem: Alternate Carbon, Butanediol Metabolism

- DAMP + DATP <=> 2 DADP in the cytosol. Adenylate kinase (d form), encoded by NZ_AAXA02000012_1_112.
- ATP + H+ + Sulfate => Adenosine 5'-phosphosulfate + Diphosphate in the cytosol. Sulfate adenylyltransferase (EC 2.7.7.4), encoded by NZ_AAXA02000003_1_23.
Subsystem: Nucleotides

- 5-amino-1-(5-phospho-D-ribosyl)imidazole + 2 H+ => 4-Amino-5-hydroxymethyl-2-methylpyrimidine + Glycolaldehyde + Phosphate in the cytosol. 4 amino 5 hydroxymethyl 2 methylpyrimidine synthetase, encoded by NZ_AAXA02000013_1_250.
Subsystem: Thiamine metabolism

- 5-amino-1-(5-phospho-D-ribosyl)imidazole + CO2 <=> 5-amino-1-(5-phospho-D-ribosyl)imidazole-4-carboxylate + H+ in the cytosol. Phosphoribosylaminoimidazole carboxylase (EC 4.1.1.21), encoded by NZ_AAXA02000015_1_308.
Subsystem: IMP Biosynthesis

- 2-Oxoglutarate + D-Alanine <=> D-Glutamate + Pyruvate in the cytosol. D-alanine transaminase (EC 2.6.1.21), no gene assigned.
Subsystem: Stickland Reaction

- D-Glyceraldehyde + H+ + NADPH => Glycerol + NADP+ in the cytosol. Alcohol dehydrogenase  glycerol  NADP (EC 1.1.1.72), encoded by NZ_AAXA02000009_1_27.
- D-Glyceraldehyde + H2O + NAD+ => (R)-Glycerate + 2 H+ + NADH in the cytosol. D-Glyceraldehyde dehydrogenase (EC 1.2.1.3), encoded by NZ_AAXA02000016_1_8.
Subsystem: Glycerolipid metabolism

- H2O + NAD+ + Indole 3 acetaldehyde => 2 H+ + NADH + Indole 3 acetate in the cytosol. Aldehyde dehydrogenase (indole-3-acetaldehyde, NAD) (EC 1.2.1.3), encoded by NZ_AAXA02000016_1_8.
- 2-Oxoglutarate + L-Tryptophan <=> L-Glutamate + Indolepyruvate in the cytosol. Tryptophan transaminase (EC 2.6.1.27), encoded by NZ_AAXA02000003_1_49 or NZ_AAXA02000010_1_1 or NZ_AAXA02000011_1_73.
Subsystem: Tryptophan metabolism

- 2-Demethylmenaquinone 8 + S-Adenosyl-L-methionine + H+ => S-Adenosyl-L-homocysteine + Menaquinol 8 in the cytosol. S-adenosylmethione:2-demthylmenaquinone methyltransferase (menaquinone 8), no gene assigned.
Subsystem: Ubiquinone Biosynthesis

- Chorismate + Ammonium => Anthranilate + H+ + H2O + Pyruvate in the cytosol. Anthranilate synthase 2 (EC 4.1.3.27), encoded by NZ_AAXA02000012_1_50.
Subsystem: Phenylalanine, tyrosine and tryptophan biosynthesis

- Betaine aldehyde + H2O + NAD+ => Glycine betaine + 2 H+ + NADH in the cytosol. Betaine-aldehyde dehydrogenase (EC 1.2.1.8), no gene assigned.
- Glycine + H+ + Lipoylprotein => CO2 + S Aminomethyldihydrolipoylprotein in the cytosol. Glycine-cleavage complex (EC 1.4.4.2), encoded by (NZ_AAXA02000014_1_366 and NZ_AAXA02000014_1_367) or (NZ_AAXA02000014_1_365 and NZ_AAXA02000014_1_366 and NZ_AAXA02000014_1_367).
Subsystem: Glycine, serine and threonine metabolism

- Betaine aldehyde + H2O + NADP+ => Glycine betaine + 2 H+ + NADPH in the cytosol. Betaine-aldehyde dehydrogenase (EC 1.2.1.8), no gene assigned.
- H2O + Choline sulfate => Choline + H+ + Sulfate in the cytosol. CHOLINE-SULFATASE-RXN (EC 3.1.6.6), no gene assigned.
Subsystem: Alternate Carbon and Nitrogen source, Amines and Polyamines Metabolism

- Dethiobiotin + 2 Sulfur => Biotin + H+ + Hydrogen sulfide in the cytosol. Biotin synthase (EC 2.8.1.6), encoded by NZ_AAXA02000015_1_808.
Subsystem: Coenzymes and prosthetic groups

- Choline + FAD => Betaine aldehyde + FADH2 in the cytosol. Choline dehydrogenase  FAD dependent (EC 1.1.99.1), encoded by NZ_AAXA02000010_1_36.
Subsystem: Other function

- Dihydroneopterin => Glycolaldehyde + 2 Amino 4 hydroxy 6 hydroxymethyl 7 8 dihydropteridine in the cytosol. Dihydroneopterin aldolase, encoded by NZ_AAXA02000014_1_280.
- 4-Aminobenzoate + 2 Amino 4 hydroxy 6 hydroxymethyl 7 8 dihydropteridine => Dihydropteroate + H2O in the cytosol. Dihydropteroate synthase, encoded by NZ_AAXA02000014_1_279.
Subsystem: Folate biosynthesis

- 5,6-dihydrouracil + H2O => H+ + N-Carbamoyl-beta-alanine in the cytosol. Dihydropyrimidinase (5,6-dihydrouracil) (EC 3.5.2.2), encoded by NZ_AAXA02000014_1_237.
- 2 H+ + H2O + N-Carbamoyl-beta-alanine => Beta-Alanine + CO2 + Ammonium in the cytosol. B-ureidopropionase (EC 3.5.1.6), encoded by NZ_AAXA02000013_1_28.
Subsystem: Pyrimidine catabolism

- GTP + 3 H2O => Formate + 2 H+ + Diphosphate + 2 5 Diamino 6 hydroxy 4 5 phosphoribosylamino pyrimidine in the cytosol. GTP cyclohydrolase II, encoded by NZ_AAXA02000006_1_68.
- H+ + H2O + 2 5 Diamino 6 hydroxy 4 5 phosphoribosylamino pyrimidine => 5-Amino-6-(5'-phosphoribosylamino)uracil + Ammonium in the cytosol. Diaminohydroxyphosphoribosylaminopyrimidine deaminase, encoded by NZ_AAXA02000006_1_66.
Subsystem: Riboflavin metabolism

- ATP + CoA + Tetradecanoate (n-C14:0) => AMP + Diphosphate + Tetradecanoyl-CoA (n-C14:0CoA) in the cytosol. Fatty acid  CoA ligase  tetradecanoate, encoded by NZ_AAXA02000009_1_162 or NZ_AAXA02000015_1_42.
Subsystem: Fatty Acid Degradation

- D-Fructose 1-phosphate <=> Dihydroxyacetone phosphate + D-Glyceraldehyde in the cytosol. D Fructose 1 phosphate D glyceraldehyde 3 phosphate lyase (EC 4.1.2.13), encoded by NZ_AAXA02000011_1_124.
- GTP + H+ + D-Mannose 1-phosphate => GDP-D-mannose + Diphosphate in the cytosol. Mannose 1 phosphate guanylyltransferase (EC 2.7.7.13), encoded by NZ_AAXA02000010_1_200.
Subsystem: Fructose and mannose metabolism

- Formate + NAD+ => CO2 + NADH in the cytosol. Formate dehydrogenase (EC 1.2.1.2), encoded by NZ_AAXA02000012_1_101 or NZ_AAXA02000014_1_58 or NZ_AAXA02000015_1_111 or NZ_AAXA02000015_1_85 or (NZ_AAXA02000014_1_58 and NZ_AAXA02000015_1_218).
Subsystem: Methane metabolism

- CO2 + H+ + Ferredoxin (reduced form 4:2) => Formate + Ferredoxin (oxidized form 4:2) in the cytosol. Formate Dehydrogenase(Ferredoxin dependent), encoded by NZ_AAXA02000012_1_102 or NZ_AAXA02000013_1_223.
Subsystem: Wood Ljungadhl Pathway

- Methanesulfonate + O2 + Flavin mononucleotide reduced => Formaldehyde + FMN + H+ + H2O + Sulfite in the cytosol. FmnRD dependent monooxygenase  methanesulfonate, no gene assigned.
- O2 + Butanesulfonate + Flavin mononucleotide reduced => Butanal + FMN + H+ + H2O + Sulfite in the cytosol. FMN dependent monooxygenase  butanesulfonate, no gene assigned.
Subsystem: Phosphate and sulfur

- 2 Flavodoxin semi oxidized + NADPH => 2 Flavodoxin reduced + H+ + NADP+ in the cytosol. Flavodoxin reductase (NADPH), no gene assigned.
Subsystem: Iron uptake and metabolism

- Alpha-D-Galactose 1-phosphate + H+ + UTP <=> Diphosphate + UDPgalactose in the cytosol. Galactose 1 phosphate uridylyltransferase (EC 2.7.7.64), encoded by NZ_AAXA02000014_1_250.
Subsystem: Galactose metabolism

- 5,6,7,8-Tetrahydrofolate + S Aminomethyldihydrolipoylprotein => 5,10-Methylenetetrahydrofolate + Ammonium + Dihydrolipolprotein in the cytosol. Glycine cleavage complex (EC 2.1.2.10), encoded by NZ_AAXA02000014_1_364 or (NZ_AAXA02000014_1_364 and NZ_AAXA02000014_1_365).
Subsystem: One carbon pool by folate

- Glyoxylate + H2O + NAD+ => 2 H+ + NADH + Oxalate in the cytosol. Glyoxylate oxidase, no gene assigned.
- Glyoxylate + H2O + O2 => H+ + Hydrogen peroxide + Oxalate in the cytosol. Glyoxylate dehydrogenase (EC 1.2.3.5), no gene assigned.
Subsystem: Glyoxylate and dicarboxylate metabolism

- ATP + (R)-Glycerate => 3-Phospho-D-glycerate + ADP + H+ in the cytosol. Glycerate kinase (EC 2.7.1.31), encoded by NZ_AAXA02000013_1_80.
Subsystem: Glyoxylate Metabolism

- (R)-S-Lactoylglutathione <=> Reduced glutathione + Methylglyoxal in the cytosol. Glyoxalase I; Ni-dependent (EC 4.4.1.5), encoded by NZ_AAXA02000012_1_11.
Subsystem: Calvin cycle/Pentose phosphate pathway

- Reduced glutathione + H2O => Cys-Gly + L-Glutamate in the cytosol. Glutathione hydralase (periplasmic) (EC 3.4.19, 3.4.19.13), no gene assigned.
Subsystem: Glutathione metabolism

- 2 H+ + NADH + Hydroxylamine => H2O + NAD+ + Ammonium in the cytosol. Hydroxylamine reductase (EC 1.7.99.1), encoded by NZ_AAXA02000008_1_30.
Subsystem: Nitrite metabolism

- CO2 + H2O <=> H+ + Bicarbonate in the cytosol. HCO3 equilibration reaction (EC 4.2.1.1), spontaneous (no gene).
Subsystem: Butanoate metabolism

- Myo-Inositol + NAD+ => H+ + NADH + 2-Inosose in the cytosol. Inositol 2-dehydrogenase (EC 1.1.1.18), encoded by NZ_AAXA02000015_1_699.
- ATP + Phosphate + Pyruvate => AMP + H+ + Phosphoenolpyruvate + Diphosphate in the cytosol. Pyruvate,phosphate dikinase. (EC 2.7.9.1), encoded by NZ_AAXA02000015_1_207.
Subsystem: Central Metabolism

- Acetyl-CoA + 20 H+ + 7 Malonyl-CoA + 14 NADPH => 7 CO2 + 8 CoA + 6 H2O + Hexadecanoate (n-C16:0) + 14 NADP+ in the cytosol. B-ketoacyl synthetase (palmitate, n-C16:0) (EC 2.3.1.85), encoded by (NZ_AAXA02000014_1_33 and NZ_AAXA02000014_1_34 and NZ_AAXA02000014_1_35) or (NZ_AAXA02000014_1_33 and NZ_AAXA02000014_1_34 and NZ_AAXA02000014_1_35 and NZ_AAXA02000014_1_37).
Subsystem: Fatty acid elongation

- H2O + Laminaribiose => 2 D-Glucose in the cytosol. Laminaribiase, no gene assigned.
Subsystem: Laminarine Metabolism

- H+ + NADPH + 0.5 O2 => H2O + NADP+ in the cytosol. Mehler reaction (EC 1.6.3.2), encoded by NZ_AAXA02000012_1_53.
Subsystem: Photosynthesis

- CoA + Malonate semialdehyde + NAD+ => Acetyl-CoA + CO2 + NADH in the cytosol. Methylmalonate-semialdehyde dehydrogenase (malonic semialdehyde) (EC 1.2.1.27), no gene assigned.
Subsystem: Inositol Metabolism

- NAD+ + D-Mannitol => D-Fructose + H+ + NADH in the cytosol. Mannitol dehydrogenase (fructose) (EC 1.1.1.67), no gene assigned.
- NAD+ + D-Mannitol <=> H+ + D-Mannose + NADH in the cytosol. Mannitol dehydrogenase (EC 1.1.1.255), no gene assigned.
Subsystem: Mannitol Metabolism

- H+ + Nicotinate + 5-Phospho-alpha-D-ribose 1-diphosphate => Nicotinate D-ribonucleotide + Diphosphate in the cytosol. NAPRTase (EC 2.4.2.11), encoded by NZ_AAXA02000014_1_65.
Subsystem: Nicotinate and nicotinamide metabolism

- ATP + H2O => ADP + H+ + Phosphate in the cytosol. Nucleoside-triphosphatase (ATP) (EC 3.6.4.9), encoded by NZ_AAXA02000010_1_43 or NZ_AAXA02000015_1_245 or NZ_AAXA02000015_1_675.
- ATP + H2O => ADP + H+ + Phosphate in the cytosol. ATP maintenance requirement (EC 3.6.1.15, 3.6.1.3, 3.6.1.5), spontaneous (no gene).
Subsystem: Biomass and maintenance functions

- 5 H+ + Nitrite + 2 Ferredoxin (reduced form 4:2) => H2O + 2 Ferredoxin (oxidized form 4:2) + Hydroxylamine in the cytosol. Nitrite Reductase (hydroxylamine forming), no gene assigned.
Subsystem: Nitrate Reduction Pathway

- ATP [cytosol] + H2O [cytosol] + Ornithine [extracellular space] => ADP [cytosol] + H+ [cytosol] + Ornithine [cytosol] + Phosphate [cytosol]. Ornithine transport via ABC system (EC 3.6.3.21), encoded by NZ_AAXA02000013_1_276 or NZ_AAXA02000015_1_272.
Subsystem: ORN transport

- H+ + Oxalate => CO2 + Formate in the cytosol. Oxalate decarboxylase (EC 4.1.1.2), encoded by NZ_AAXA02000013_1_79.
Subsystem: Photorespiration/Glyoxylate Degredation

- CoA + FMN + H+ + Pyruvate => Acetyl-CoA + CO2 + Reduced FMN in the cytosol. PDH2, encoded by NZ_AAXA02000006_1_25.
Subsystem: Glycolysis

- H+ + Pyruvate + Lipoamide => CO2 + S-Acetyldihydrolipoamide in the cytosol. Pyruvate dehydrogenase (lipoamide) (EC 1.2.4.1), no gene assigned.
- CoA + S-Acetyldihydrolipoamide <=> Acetyl-CoA + Dihydrolipoamide in the cytosol. Pyruvate dehydrogenase (dihydrolipoamide) reversible (EC 2.3.1.12), no gene assigned.
Subsystem: Gluconeogenesis

- ATP + Diphosphate => ADP + Inorganic triphosphate in the cytosol. Polyphosphate kinase, encoded by NZ_AAXA02000013_1_292 or NZ_AAXA02000014_1_266.
- ATP + Phosphate => ADP + Diphosphate in the cytosol. Polyphosphate kinase, encoded by NZ_AAXA02000013_1_292 or NZ_AAXA02000014_1_266.
Subsystem: Respiration

- ATP + 2-(Formamido)-N1-(5-phospho-D-ribosyl)acetamidine => ADP + 5-amino-1-(5-phospho-D-ribosyl)imidazole + H+ + Phosphate in the cytosol. Phosphoribosylaminoimidazole synthetase (EC 6.3.3.1), encoded by NZ_AAXA02000015_1_307.
- 2 H2O + O2 + Urate => Allantoin + CO2 + Hydrogen peroxide in the cytosol. Uricase (EC 1.7.3.3), no gene assigned.
Subsystem: Nucleotides and nucleic acids

- 2 Hydrogen peroxide + Pyridoxamine => 2 H2O + Ammonium + 0.5 O2 + Pyridoxal in the cytosol. Pyridoxal oxidase (EC 1.4.3.5), no gene assigned.
Subsystem: Pyridoxine Metabolism

- H2O + Raffinose => D-Fructose + Melibiose in the cytosol. Raffinose hydrolyzing enzyme (EC 3.2.1.26), encoded by NZ_AAXA02000015_1_129.
Subsystem: Raffinose Metabolism

- H2O + Raffinose => D-Fructose + Melibiose in the periplasm. Raffinose hydrolase (EC 3.2.1.26), encoded by NZ_AAXA02000015_1_129.
Subsystem: Alternate Carbon source

- Phosphoenolpyruvate [cytosol] + D-Sorbitol [extracellular space] => Pyruvate [cytosol] + D-Sorbitol 6-phosphate [cytosol]. D-sorbitol transport via PEP:Pyr PTS, encoded by NZ_AAXA02000015_1_9.
Subsystem: PEP-dependent transporter

- D-Fructose 6-phosphate + UDPglucose => H+ + Sucrose 6-phosphate + UDP in the cytosol. Sucrose phosphate synthase (EC 2.4.1.14), no gene assigned.
Subsystem: Glycogen and sucrose metabolism

- Pyruvate + L-Serine <=> L-Alanine + Hydroxypyruvate in the cytosol. Serine-pyruvate aminotransferase (EC 2.6.1.51), no gene assigned.
Subsystem: Alanine, aspartate and glutamate metabolism

- H+ + NADPH + Succinyl-CoA <=> CoA + NADP+ + Succinic semialdehyde in the cytosol. Succinyl-coA reductase (NADPH) (EC 1.2.1.76), no gene assigned.
Subsystem: Oxidoreduction of electron transfer metabolites

- ATP [cytosol] + H2O [cytosol] + Succinate [extracellular space] => ADP [cytosol] + H+ [cytosol] + Phosphate [cytosol] + Succinate [cytosol]. Succinate transport via ABC system, encoded by NZ_AAXA02000007_1_85.
Subsystem: SUCC transport

- ATP [cytosol] + H2O [cytosol] + Sucrose [extracellular space] => ADP [cytosol] + H+ [cytosol] + Phosphate [cytosol] + Sucrose [cytosol]. Sucrose transport in via ABC transport, no gene assigned.
Subsystem: SUC transport

- DTDP-L-rhamnose + NADP+ <=> DTDP-4-dehydro-6-deoxy-L-mannose + H+ + NADPH in the cytosol. DTDP-4-dehydrorhamnose reductase (EC 1.1.1.133), encoded by NZ_AAXA02000010_1_175.
Subsystem: Lipopolysaccharide biosynthesis

- Hydrogen peroxide + Reduced thioredoxin => 2 H2O + Oxidized thioredoxin in the cytosol. Hydrogen peroxide reductase (thioredoxin) (EC 1.11.1.16), encoded by (NZ_AAXA02000005_1_20 and NZ_AAXA02000005_1_8) or (NZ_AAXA02000005_1_8 and NZ_AAXA02000006_1_13) or (NZ_AAXA02000005_1_8 and NZ_AAXA02000015_1_718).
Subsystem: Cofactor and Prosthetic Group Metabolism

- H2O + UDP-N-acetyl-D-glucosamine => N-Acetyl-D-mannosamine + H+ + UDP in the cytosol. UDP-N-acetyl-D-glucosamine 2-epimerase (Hydrolysis) (EC 5.1.3.7), encoded by NZ_AAXA02000016_1_151.
Subsystem: Aminosugar metabolism